Cholesterol metabolism in Homo sapiens
Subsystem of blankName (kaist-sbml/BtaSBML2964), a genome-scale metabolic model of Homo sapiens. It holds 61 reactions and 29 genes.

- acetoacetyl-CoA + acetyl-CoA + H2O -> CoA + H+ + HMG-CoA in the cytosol. acetyl-CoA:acetoacetyl-CoA C-acetyltransferase (thioester-hydrolysing, carboxymethyl-forming) (EC 2.3.3.10), encoded by HMGCS1. PMID 7913309, 11087424, 11108725, 1358203, 7893153. KEGG R01978; MetaNetX MNXR100660, MNXR107257.
- (R)-5-diphosphomevalonate + ATP -> ADP + CO2 + isopentenyl-pPP + Pi in the cytosol. ATP:(R)-5-diphosphomevalonate carboxy-lyase (adding ATP (EC 4.1.1.33), encoded by MVD. PMID 8626466, 11108725, 12121718, 12520181, 12736493, 12913254, 14972328, 15467276, 17180682, 8626466, 9375384. KEGG R01121; MetaNetX MNXR124221, MNXR97776.
- dimethylallyl-PP + isopentenyl-pPP -> geranyl-PP + PPi in the cytosol. Dimethylallyl-diphosphate:isopentenyl-diphosphate dimethylallyltranstransferase (EC 2.5.1.1, 2.5.1.10, 2.5.1.29), encoded by GGPS1 or FDPS. PMID 10026212, 9741684, 16684881, 11108725, 12121718, 17180682, 7295734, 8119922, 8188698. KEGG R01658; MetaNetX MNXR97512.
- geranyl-PP + isopentenyl-pPP -> farnesyl-PP + PPi in the cytosol. Geranyl-diphosphate:isopentenyl-diphosphate geranyltrans-transferase (EC 2.5.1.1, 2.5.1.10, 2.5.1.29), encoded by GGPS1 or FDPS. PMID 10026212, 9741684, 16684881, 11108725, 12121718, 17180682, 7295734, 8119922, 8188698. KEGG R02003; MetaNetX MNXR99634.
- farnesyl-PP + isopentenyl-pPP -> PPi + 2-Trans,6-Trans,10-Trans-Geranylgeranyl Diphosphate in the cytosol. Farnesyltranstransferase (EC 2.5.1.29), encoded by GGPS1. PMID 17477828, 17477829. MetaNetX MNXR99650.
- H+ + NADH + O2 + provitamin D3 -> 27alpha-hydroxy-7-dehydrocholesterol + H2O + NAD+ in the cytosol. MAR01531 (EC 1.14.13.15), encoded by CYP27A1. PMID 11254748, 12581873. MetaNetX MNXR103635.
- H+ + NADPH + zymosterol -> cholestenol + NADP+ in the cytosol. MAR01570 (EC 1.3.1.72), encoded by DHCR24. PMID 12162789, 9291139, 9638657. KEGG R07498; MetaNetX MNXR105284.
- HMG-CoA -> acetoacetate + acetyl-CoA in the mitochondria. (S)-3-hydroxy-3-methylglutaryl-CoA acetoacetate-lyase (acetyl-CoA-forming) (EC 4.1.3.4), encoded by HMGCL or HMGCLL1. PMID 8440722, 164460, 8440722. KEGG R01360; MetaNetX MNXR100662, MNXR106950.
- acetoacetate + ATP + CoA -> acetoacetyl-CoA + AMP + PPi in the mitochondria. Acetoacetate:CoA ligase (AMP-forming) (EC 6.2.1.16), encoded by AACS. PMID 4073493. Rhea 16118, 16117; KEGG R01357; MetaNetX MNXR95136.
- acetoacetyl-CoA + CoA <-> 2 acetyl-CoA in the peroxisome. acetyl-CoA:acetyl-CoA C-acetyltransferase (EC 2.3.1.9), encoded by ACAT2. PMID 10064897, 10806397, 1121274, 11330060, 15733928, 1679347, 16927236, 17236799, 1735445, 1979337, 3194209, 6131897, 6378901, 7911016, 8241273. Rhea 21039, 21036; KEGG R00238; MetaNetX MNXR95194.
- 2 H+ + HMG-CoA + 2 NADPH -> (R)-mevalonate + CoA + 2 NADP+ in the peroxisome. (R)-Mevalonate:NADP+ oxidoreductase (CoA acylating) (EC 1.1.1.34), encoded by HMGCR. PMID 10698924, 11108725, 12454262, 3745272, 3883347. KEGG R02082; MetaNetX MNXR107304.
- (R)-mevalonate + ATP -> ADP + H+ + (R)-5-phosphomevalonate in the peroxisome. Mevalonate Kinase (ATP) (EC 2.7.1.36), encoded by MVK. PMID 11111079. Rhea 17066, 17065; MetaNetX MNXR101495.
- ATP + (R)-5-phosphomevalonate -> ADP + (R)-5-diphosphomevalonate in the peroxisome. Phosphomevalonate Kinase (EC 2.7.4.2), encoded by PMVK. PMID 11111079. Rhea 16342, 16341; MetaNetX MNXR103043.
- ATP + (R)-5-diphosphomevalonate -> ADP + CO2 + isopentenyl-pPP + Pi in the peroxisome. Diphosphomevalonate Decarboxylase (EC 4.1.1.33), encoded by MVD. PMID 8188698. MetaNetX MNXR97776.
- isopentenyl-pPP + dimethylallyl-PP -> PPi + geranyl-PP in the peroxisome. Dimethylallyltranstransferase (EC 2.5.1.1), encoded by FDPS. PMID 8188698. MetaNetX MNXR97512.
- isopentenyl-pPP + geranyl-PP -> PPi + farnesyl-PP in the peroxisome. Geranyltranstransferase (EC 2.5.1.10), encoded by FDPS. PMID 8188698. MetaNetX MNXR99634.
- isopentenyl-pPP <-> dimethylallyl-PP in the peroxisome. Isopentenyl-Diphosphate D-Isomerase (EC 5.3.3.2), encoded by IDI1. PMID 11111079. MetaNetX MNXR100796.
- 2 H+ + 2 NADPH + HMG-CoA -> CoA + 2 NADP+ + (R)-mevalonate in the endoplasmic reticulum. Hydroxymethylglutaryl Coenzyme A Reductase (Ir) (EC 1.1.1.88), encoded by HMGCR. PMID 2991281. MetaNetX MNXR100659.
- HMG-CoA -> acetyl-CoA + acetoacetate in the peroxisome. Hydroxymethylglutaryl Coenzyme A Lyase (EC 4.1.3.4), encoded by HMGCL. PMID 11111079. MetaNetX MNXR100662.
- cholesterol + H+ + NADPH + O2 <-> H2O + NADP+ + 20-hydroxycholesterol in the mitochondria. Cholesterol Monooxygenase, no gene assigned. PMID 1525048. MetaNetX MNXR102300.
- H+ + NADPH + 2 farnesyl-PP -> NADP+ + 2 PPi + squalene in the endoplasmic reticulum. Squalene Synthase (EC 2.5.1.21), encoded by FDFT1. PMID 1318747. MetaNetX MNXR104529.
- H+ + NADPH + O2 + squalene -> H2O + NADP+ + squalene 2,3-oxide in the endoplasmic reticulum. Squalene Epoxidase, Endoplasmic Reticular (NADP) (EC 1.14.99.7), encoded by SQLE. PMID 1964954. MetaNetX MNXR104447.
- squalene 2,3-oxide -> lanosterol in the endoplasmic reticulum. Lanosterol Synthase (EC 5.4.99.7), encoded by LSS. PMID 17925399, 17925400, 18830876, 18830877. MetaNetX MNXR101117.
- 2 H+ + 3 NADPH + 3 O2 + lanosterol -> formate + 4 H2O + 3 NADP+ + 4,4-dimethyl-5alpha-cholesta-8,14,24-trien-3beta-ol in the endoplasmic reticulum. Lanosterol, NADPH:Oxygen Oxidoreductase (14-Methyl Cleaving) (EC 1.14.13.70), encoded by CYP51A1. PMID 11969204, 7946524. MetaNetX MNXR101115.
- H+ + NADPH + 4,4-dimethyl-5alpha-cholesta-8,14,24-trien-3beta-ol -> NADP+ + 14-demethyllanosterol in the endoplasmic reticulum. C-14 Sterol Reductase (EC 1.3.1.70), encoded by TM7SF2. PMID 16784888. MetaNetX MNXR96383.
- 3 H+ + 3 NADPH + 3 O2 + 14-demethyllanosterol -> 4 H2O + 3 NADP+ + 4alpha-carboxy-4beta-methyl-5alpha-cholesta-8,24-dien-3beta-ol in the endoplasmic reticulum. C-4 Sterol Methyl Oxidase (4, 4-Dimethylzymosterol) (EC 4.2.1.17), encoded by MSMO1. MetaNetX MNXR94990.
- NADP+ + 4alpha-carboxy-4beta-methyl-5alpha-cholesta-8,24-dien-3beta-ol -> CO2 + H+ + NADPH + 3-keto-4-methylzymosterol in the endoplasmic reticulum. C-3 Sterol Dehydrogenase (4-Methylzymosterol), encoded by NSDHL. PMID 10710235, 14506130. MetaNetX MNXR95038.
- NADP+ + O2 + 3-keto-4-methylzymosterol -> CO2 + H+ + NADPH + Zymosterol Intermediate 2 in the endoplasmic reticulum. C-4 Methyl Sterol Oxidase, encoded by NSDHL. MetaNetX MNXR96419.
- H+ + NADPH + Zymosterol Intermediate 2 -> NADP+ + zymosterol in the endoplasmic reticulum. C-3 Sterol Keto Reductase (Zymosterol) (EC 4.2.1.17), encoded by HSD17B4. PMID 12829805. MetaNetX MNXR96413.
- zymosterol -> 5alpha-cholesta-7,24-dien-3beta-ol in the endoplasmic reticulum. 3-Beta-Hydroxysteroid-Delta (8), Delta (7)-Isomerase (EC 5.3.3.5), encoded by EBP. PMID 10391219. MetaNetX MNXR96689.
- H+ + NADPH + O2 + 5alpha-cholesta-7,24-dien-3beta-ol -> 2 H2O + NADP+ + 7-dehydrodesmosterol in the endoplasmic reticulum. Lathosterol Oxidase (EC 1.3.3.2), encoded by SC5D. PMID 10344195. MetaNetX MNXR101244.
- H+ + NADPH + 7-dehydrodesmosterol -> NADP+ + desmosterol in the endoplasmic reticulum. 7-Dehydrocholesterol Reductase (EC 1.3.1.21), encoded by DHCR7. PMID 9465114. MetaNetX MNXR97383.
- FADH2 + desmosterol -> cholesterol + FAD in the endoplasmic reticulum. 24-Dehydrocholesterol Reductase [Precursor] (EC 2.3.1.42), encoded by DHCR24. PMID 17984220, 19520779, 19520780. MetaNetX MNXR97382.
- H+ + NADPH + desmosterol -> cholesterol + NADP+ in the endoplasmic reticulum. Desmosterol Reductase, encoded by DHCR24. PMID 17015489, 18216769, 6833883, 11229876.
- NADP+ + lathosterol <-> H+ + NADPH + 5alpha-cholesta-7,24-dien-3beta-ol in the endoplasmic reticulum. Lanosterol D24-Reductase (EC 1.3.1.72), encoded by DHCR24. PMID 7946524. MetaNetX MNXR96690.
- H+ + NADPH + zymosterol <-> NADP+ + cholestenol in the endoplasmic reticulum. Delta24-Sterol Reductase (EC 1.3.1.72), encoded by DHCR24. PMID 12162789, 9291139, 9638657. MetaNetX MNXR105284.
- cholestenol -> lathosterol in the endoplasmic reticulum. 3-Beta-Hydroxysteroid-Delta (8), Delta (7)-Isomerase (EC 5.3.3.5), encoded by EBP. PMID 10391219. MetaNetX MNXR96687.
- H+ + NADPH + O2 + lathosterol -> 2 H2O + NADP+ + provitamin D3 in the endoplasmic reticulum. Lathosterol Oxidase (EC 1.3.3.2), encoded by SC5D or CYP7A1. PMID 10344195. MetaNetX MNXR101245.
- H+ + NADPH + provitamin D3 -> cholesterol + NADP+ in the endoplasmic reticulum. 7-Dehydrocholesterol Reductase (EC 1.3.1.21), encoded by DHCR7. PMID 15670717. MetaNetX MNXR97384.
- lathosterol <-> cholestenol in the endoplasmic reticulum. 5Alpha-Cholest-7-En-3Beta-Ol Delta7-Delta8-Isomerase (EC 5.3.3.5), encoded by EBP. PMID 12133002, 4475632, 5810070.
- NAD+ + O2 + 3-keto-4-methylzymosterol -> CO2 + H+ + NADH + Zymosterol Intermediate 2 in the endoplasmic reticulum. C-4 Methyl Sterol Oxidase, encoded by MSMO1 or NSDHL. MetaNetX MNXR96420.
- 3 H+ + NADP+ + 3-keto-4-methylzymosterol <-> NADPH + 4alpha-methylzymosterol in the endoplasmic reticulum. Hydroxysteroid (17-Beta) Dehydrogenase 7 (EC 1.1.1.270), encoded by HSD17B7. PMID 10544267, 12732193, 12829805.
- 2 H2O + 4alpha-methylzymosterol -> CO2 + 6 H+ + zymosterol in the endoplasmic reticulum. Biosynthesis of Steroids Enzyme Catalyzed, no gene assigned. PMID 11108725.
- NAD+ + 4alpha-carboxy-4beta-methyl-5alpha-cholesta-8,24-dien-3beta-ol -> CO2 + H+ + NADH + 3-keto-4-methylzymosterol in the endoplasmic reticulum. C-3 Sterol Dehydrogenase (4-Methylzymosterol), encoded by NSDHL. PMID 12829805. MetaNetX MNXR96410.
- NADP+ + 14-demethyllanosterol <-> H+ + NADPH + 4,4-dimethyl-5alpha-cholesta-8,14,24-trien-3beta-ol in the endoplasmic reticulum. 4, 4-Dimethyl-5A-Cholesta-8, 24-Dien-3B-Ol:NADP+ D14-Oxidoreductase (EC 1.3.1.70), encoded by TM7SF2. PMID 11969204, 7946524.
- H+ + NADPH + 2 O2 + 14-demethyllanosterol -> 2 H2O + NADP+ + 4alpha-carboxy-4beta-methyl-5alpha-cholesta-8,24-dien-3beta-ol in the endoplasmic reticulum. Methylsterol Monooxygenase (EC 1.14.13.72), no gene assigned. PMID 14653780, 6299366, 7430141.
- H+ + NADPH + presqualene-PP <-> NADP+ + PPi + squalene in the endoplasmic reticulum. Presqualene Diphosphate:Farnesyl-Diphosphate Farnesyltransferase (EC 2.5.1.21), encoded by FDFT1. PMID 10449533, 1527001, 7864626, 8509416.
- 2 farnesyl-PP <-> PPi + presqualene-PP in the endoplasmic reticulum. Farnesyl-Diphosphate:Farnesyl-Diphosphate Farnesyltransferase (EC 2.5.1.21), encoded by FDFT1. PMID 11108725, 1527001, 17180682, 7864626, 8509416.
- H+ + NADPH + 7-dehydrodesmosterol <-> NADP+ + desmosterol in the nucleus. 7-Dehydrocholesterol Reductase (EC 1.3.1.21), encoded by DHCR7. PMID 11111101.
- H+ + NADPH + desmosterol <-> NADP+ + cholesterol in the nucleus. MAR03419 (EC 1.1.1.35), no gene assigned. PMID 11111101.
- H+ + NADPH + 4,4-Dimethylcholesta-8(9),14-Dien-3Beta-Ol <-> NADP+ + 4,4-dimethyl-5alpha-cholesta-8-en-3-beta-ol in the endoplasmic reticulum. Delta14-Sterol Reductase (EC 1.3.1.70), encoded by TM7SF2. PMID 11111101. MetaNetX MNXR103804.
- 3 24,25-dihydrolanosterol + CO2 <-> 2 H2O + 3 4,4-Dimethylcholesta-8(9),14-Dien-3Beta-Ol + 4 One Carbon Unit in the cytosol. MAR03536, no gene assigned. PMID 11111101.
- H+ + NADPH + 4,4-Dimethylcholesta-8(9),14-Dien-3Beta-Ol <-> 4,4-dimethyl-5alpha-cholesta-8-en-3-beta-ol + NADP+ in the cytosol. Delta14-Sterol Reductase (EC 1.3.1.70), encoded by TM7SF2. PMID 11111101.
- CO2 + 3 lanosterol -> 3 4,4-dimethyl-5alpha-cholesta-8,14,24-trien-3beta-ol + 2 H2O + 4 One Carbon Unit in the cytosol. MAR03598, no gene assigned. PMID 11111101.
- H2O + 1-Gamma-Linolenoyl-Cholesterol, Cholesterol-Ester (18:3, Delta 6, 9, 12) -> cholesterol + gamma-linolenate + H+ in the lysosome. Hydrolysis of 1-Gamma-Linolenoyl-Cholesterol, Cholesterol-Ester (18:3, Delta 6, 9, 12) (EC 3.1.1.13), encoded by LIPA or CEL. PMID 377822.
- H2O + 1-Linoleoyl-Cholesterol, Cholesterol-Ester (18:2, Delta 9, 12) -> cholesterol + H+ + linoleate in the lysosome. Hydrolysis of 1-Linoleoyl-Cholesterol, Cholesterol-Ester (18:2, Delta 9, 12) (EC 3.1.1.13), encoded by LIPA or CEL. PMID 377822.
- H2O + 1-Vaccenoyl-Cholesterol, Cholesterol-Ester (18:1, Delta 11) -> cholesterol + cis-vaccenic acid + H+ in the lysosome. Hydrolysis of 1-Vaccenoyl-Cholesterol, Cholesterol-Ester (18:1, Delta 11) (EC 3.1.1.13), encoded by LIPA or CEL. PMID 377822.
- H2O + 1-Timnodnoyl-Cholesterol, Cholesterol-Ester (20:5, Delta 5,8,11,14,17) -> cholesterol + EPA + H+ in the lysosome. Hydrolysis of 1-Timnodnoyl-Cholesterol, Cholesterol-Ester (20:5, Delta 5, 8, 11, 14, 17) (EC 3.1.1.13), encoded by LIPA or CEL. PMID 377822.
- H2O + Cholesteryl Arachidonate, Cholesterol-Ester (20:4, Delta 5,8,11,14) -> arachidonate + cholesterol + H+ in the lysosome. Hydrolysis of Cholesteryl Arachidonate, Cholesterol-Ester (20:4, Delta 5, 8, 11, 14) (EC 3.1.1.13), encoded by LIPA or CEL. PMID 377822.
- H2O + Cholesteryl Docosahexanoate, Cholesterol-Ester (22:6, Delta 4,7,10,13,16,19) -> cholesterol + DHA + H+ in the lysosome. Hydrolysis of Cholesteryl Docosahexanoate, Cholesterol-Ester (22:6, Delta 4, 7, 10, 13, 16, 19) (EC 3.1.1.13), encoded by LIPA or CEL. PMID 377822.
- (R)-mevalonate + H+ -> H2O + Mevalonate-Lactone in the cytosol. Formation of Mevalonate-Lactone, no gene assigned. PMID 11522061.